A KEGG organism pathway
Organism: Paracoccus jeotgali (Prokaryotes > Bacteria > Alphaproteobacteria > Paracoccus) (part 4 of 7)
Derived from the reference map by orthology, which does not show that the pathway is active here.

[Reaction sequence 56 (genes listed for only part of it)]
(3) 2-(1,2-Epoxy-1,2-dihydrophenyl)acetyl-CoA <=> 2-Oxepin-2(3H)-ylideneacetyl-CoA (R09837, EC 5.3.3.18). Catalysed by 2-(1,2-epoxy-1,2-dihydrophenyl)acetyl-CoA isomerase: CYR75_03440, CYR75_05780, CYR75_13485, CYR75_15100.
(4) 2-Oxepin-2(3H)-ylideneacetyl-CoA <=> 3-Oxo-5,6-dehydrosuberyl-CoA semialdehyde. 2-Oxepin-2(3H)-ylideneacetyl-CoA + H2O <=> 3-Oxo-5,6-dehydrosuberyl-CoA semialdehyde (R09836, EC 3.3.2.12). Catalysed by oxepin-CoA hydrolase / 3-oxo-5,6-dehydrosuberyl-CoA semialdehyde dehydrogenase: CYR75_04980.
(5) 3-Oxo-5,6-dehydrosuberyl-CoA semialdehyde <=> 3-Oxo-5,6-dehydrosuberyl-CoA. 3-Oxo-5,6-dehydrosuberyl-CoA semialdehyde + NADP+ + H2O <=> 3-Oxo-5,6-dehydrosuberyl-CoA + NADPH + H+ (R09820, EC 1.2.1.91). Catalysed by oxepin-CoA hydrolase / 3-oxo-5,6-dehydrosuberyl-CoA semialdehyde dehydrogenase: CYR75_04980.
(6) 3-Oxo-5,6-dehydrosuberyl-CoA <=> 5-Carboxy-2-pentenoyl-CoA. 3-Oxo-5,6-dehydrosuberyl-CoA + CoA <=> 5-Carboxy-2-pentenoyl-CoA + Acetyl-CoA (R09839, EC 2.3.1.223). Catalysed by 2-(1,2-epoxy-1,2-dihydrophenyl)acetyl-CoA isomerase: CYR75_03440, CYR75_05780, CYR75_13485, CYR75_15100.
(7) 5-Carboxy-2-pentenoyl-CoA <=> (3S)-3-Hydroxyadipyl-CoA. 5-Carboxy-2-pentenoyl-CoA + H2O <=> (3S)-3-Hydroxyadipyl-CoA (R06942, EC 4.2.1.17). Catalysed by 3-hydroxyacyl-CoA dehydrogenase / enoyl-CoA hydratase / 3-hydroxybutyryl-CoA epimerase: CYR75_03300.
(8) (3S)-3-Hydroxyadipyl-CoA <=> 3-Oxoadipyl-CoA. (3S)-3-Hydroxyadipyl-CoA + NAD+ <=> 3-Oxoadipyl-CoA + NADH + H+ (R06941, EC 1.1.1.157, 1.1.1.35). Catalysed by 3-hydroxybutyryl-CoA dehydrogenase: CYR75_09150; 3-hydroxyacyl-CoA dehydrogenase / enoyl-CoA hydratase / 3-hydroxybutyryl-CoA epimerase: CYR75_03300.
(9) 3-Oxoadipyl-CoA <=> Succinyl-CoA. Reaction R00829. No gene is listed for this step.

[Reaction sequence 57]
(1) L-Glutamine <=> Carbamoyl phosphate. 2 ATP + L-Glutamine + HCO3- + H2O <=> 2 ADP + Orthophosphate + L-Glutamate + Carbamoyl phosphate (R00575, EC 6.3.5.5). Catalysed by carbamoyl-phosphate synthase large subunit: CYR75_10745; carbamoyl-phosphate synthase small subunit: CYR75_09440.
(2) Carbamoyl phosphate <=> N-Carbamoyl-L-aspartate. Carbamoyl phosphate + L-Aspartate <=> Orthophosphate + N-Carbamoyl-L-aspartate (R01397, EC 2.1.3.2). Catalysed by aspartate carbamoyltransferase catalytic subunit: pyrB (CYR75_01500).
(3) N-Carbamoyl-L-aspartate <=> (S)-Dihydroorotate. (S)-Dihydroorotate + H2O <=> N-Carbamoyl-L-aspartate (R01993, EC 3.5.2.3). Catalysed by dihydroorotase: CYR75_01510, CYR75_08990.
(4) (S)-Dihydroorotate <=> Orotate. (S)-Dihydroorotate + Quinone <=> Orotate + Hydroquinone (R01868, EC 1.3.5.2). Catalysed by dihydroorotate dehydrogenase: CYR75_05360.
(5) Orotate + 5-Phospho-alpha-D-ribose 1-diphosphate <=> Orotidine 5'-phosphate. Orotidine 5'-phosphate + Diphosphate <=> Orotate + 5-Phospho-alpha-D-ribose 1-diphosphate (R01870, EC 2.4.2.10). Catalysed by orotate phosphoribosyltransferase: CYR75_08985.
(6) Orotidine 5'-phosphate <=> UMP. Orotidine 5'-phosphate <=> UMP + CO2 (R00965, EC 4.1.1.23). Catalysed by orotidine-5'-phosphate decarboxylase: CYR75_14105.

[Reaction sequence 58 (genes listed for only part of it)]
(1) L-Leucine <=> 4-Methyl-2-oxopentanoate. L-Leucine + 2-Oxoglutarate <=> 4-Methyl-2-oxopentanoate + L-Glutamate (R01090, EC 2.6.1.42). Catalysed by branched-chain amino acid aminotransferase: CYR75_02475, CYR75_10000.
(2) 4-Methyl-2-oxopentanoate + Enzyme N6-(lipoyl)lysine => [Dihydrolipoyllysine-residue (2-methylpropanoyl)transferase] S-(3-methylbutanoyl)dihydrolipoyllysine. Reaction R07601 then R07602. No gene is listed for this step.
(3) [Dihydrolipoyllysine-residue (2-methylpropanoyl)transferase] S-(3-methylbutanoyl)dihydrolipoyllysine <=> 3-Methylbutanoyl-CoA + Enzyme N6-(dihydrolipoyl)lysine. Reaction R04097. No gene is listed for this step.
(4) Enzyme N6-(dihydrolipoyl)lysine <=> Enzyme N6-(lipoyl)lysine. Reaction R07618 (lpdA, CYR75_13580), as in step 6 of reaction sequence 4.
(5) From the product of step 3: 3-Methylbutanoyl-CoA <=> 3-Methylcrotonyl-CoA. 3-Methylbutanoyl-CoA + FAD <=> 3-Methylcrotonyl-CoA + FADH2 (R04095, EC 1.3.8.4, 1.3.8.7). Catalysed by acyl-CoA dehydrogenase: CYR75_12700, CYR75_14005; isovaleryl-CoA dehydrogenase: CYR75_03515.
(6) 3-Methylcrotonyl-CoA <=> 3-Methylglutaconyl-CoA. ATP + 3-Methylcrotonyl-CoA + HCO3- <=> ADP + Orthophosphate + 3-Methylglutaconyl-CoA (R04138, EC 6.4.1.4). Catalysed by 3-methylcrotonyl-CoA carboxylase alpha subunit: CYR75_03530; 3-methylcrotonyl-CoA carboxylase beta subunit: CYR75_03520.
(7) 3-Methylglutaconyl-CoA <=> (S)-3-Hydroxy-3-methylglutaryl-CoA. (S)-3-Hydroxy-3-methylglutaryl-CoA <=> 3-Methylglutaconyl-CoA + H2O (R02085, EC 4.2.1.18). Catalysed by methylglutaconyl-CoA hydratase: CYR75_03540.
(8) (S)-3-Hydroxy-3-methylglutaryl-CoA <=> Acetoacetate. (S)-3-Hydroxy-3-methylglutaryl-CoA <=> Acetyl-CoA + Acetoacetate (R01360, EC 4.1.3.4). Catalysed by hydroxymethylglutaryl-CoA lyase: CYR75_03535.

[Reaction sequence 59 (genes listed for only part of it)]
(1) Chorismate <=> 4-Hydroxybenzoate. Reaction R01302. No gene is listed for this step.
(2) 4-Hydroxybenzoate + all-trans-Polyprenyl diphosphate <=> 4-Hydroxy-3-polyprenylbenzoate. all-trans-Polyprenyl diphosphate + 4-Hydroxybenzoate <=> 4-Hydroxy-3-polyprenylbenzoate + Diphosphate (R05000, EC 2.5.1.39). Catalysed by 4-hydroxybenzoate polyprenyltransferase: ubiA (CYR75_03980).
(3) 4-Hydroxy-3-polyprenylbenzoate <=> 2-Polyprenylphenol. Reaction R04985. No gene is listed for this step.
(4) 2-Polyprenylphenol <=> 2-Polyprenyl-6-hydroxyphenol. 2-Polyprenylphenol + Prephenate + Acceptor <=> 2-Polyprenyl-6-hydroxyphenol + Phenylpyruvate + CO2 + Reduced acceptor (R13439, EC 1.97.1.15). Catalysed by 2-(all-trans-polyprenyl)phenol 6-hydroxylase (prephenate) UbiU: CYR75_05640; 2-(all-trans-polyprenyl)phenol 6-hydroxylase (prephenate) UbiV: CYR75_05635.
(5) 2-Polyprenyl-6-hydroxyphenol <=> 2-Polyprenyl-6-methoxyphenol. 2-Polyprenyl-6-hydroxyphenol + S-Adenosyl-L-methionine <=> 2-Polyprenyl-6-methoxyphenol + S-Adenosyl-L-homocysteine (R08769, EC 2.1.1.222). Catalysed by 2-polyprenyl-6-hydroxyphenyl methylase / 3-demethylubiquinone-9 3-methyltransferase: CYR75_13725.
(6) 2-Polyprenyl-6-methoxyphenol <=> 2-Methoxy-6-all-trans-polyprenyl-1,4-benzoquinol. 2-Polyprenyl-6-methoxyphenol + Prephenate + Acceptor <=> 2-Methoxy-6-all-trans-polyprenyl-1,4-benzoquinol + Phenylpyruvate + CO2 + Reduced acceptor (R13440, EC 1.97.1.15). Catalysed by 2-(all-trans-polyprenyl)phenol 6-hydroxylase (prephenate) UbiU: CYR75_05640; 2-(all-trans-polyprenyl)phenol 6-hydroxylase (prephenate) UbiV: CYR75_05635.
(7) 2-Methoxy-6-all-trans-polyprenyl-1,4-benzoquinol <=> 5-Methoxy-2-methyl-3-(all-trans-polyprenyl)benzene-1,4-diol. S-Adenosyl-L-methionine + 2-Methoxy-6-all-trans-polyprenyl-1,4-benzoquinol <=> S-Adenosyl-L-homocysteine + 5-Methoxy-2-methyl-3-(all-trans-polyprenyl)benzene-1,4-diol (R09737, EC 2.1.1.201). Catalysed by demethylmenaquinone methyltransferase / 2-methoxy-6-polyprenyl-1,4-benzoquinol methylase: CYR75_12080.
(8) 5-Methoxy-2-methyl-3-(all-trans-polyprenyl)benzene-1,4-diol <=> 3-Demethylubiquinol. 5-Methoxy-2-methyl-3-(all-trans-polyprenyl)benzene-1,4-diol + Prephenate + Acceptor <=> 3-Demethylubiquinol + Phenylpyruvate + CO2 + Reduced acceptor (R13441, EC 1.97.1.15). Catalysed by 2-(all-trans-polyprenyl)phenol 6-hydroxylase (prephenate) UbiU: CYR75_05640; 2-(all-trans-polyprenyl)phenol 6-hydroxylase (prephenate) UbiV: CYR75_05635.
(9) 3-Demethylubiquinol <=> Ubiquinol. S-Adenosyl-L-methionine + 3-Demethylubiquinol <=> S-Adenosyl-L-homocysteine + Ubiquinol (R12657, EC 2.1.1.64). Catalysed by 2-polyprenyl-6-hydroxyphenyl methylase / 3-demethylubiquinone-9 3-methyltransferase: CYR75_13725.

[Reaction sequence 60]
(1) L-Tyrosine <=> 3-(4-Hydroxyphenyl)pyruvate. L-Tyrosine + 2-Oxoglutarate <=> 3-(4-Hydroxyphenyl)pyruvate + L-Glutamate (R00734, EC 2.6.1.1, 2.6.1.9). Catalysed by aspartate aminotransferase: CYR75_02630; aspartate aminotransferase: CYR75_03965; histidinol-phosphate aminotransferase: CYR75_03070, CYR75_10690.
(2) 3-(4-Hydroxyphenyl)pyruvate <=> Homogentisate. 3-(4-Hydroxyphenyl)pyruvate + Oxygen <=> Homogentisate + CO2 (R02521, EC 1.13.11.27). Catalysed by 4-hydroxyphenylpyruvate dioxygenase: hppD (CYR75_13810).
(3) Homogentisate <=> 4-Maleylacetoacetate. Homogentisate + Oxygen <=> 4-Maleylacetoacetate (R02519, EC 1.13.11.5). Catalysed by homogentisate 1,2-dioxygenase: CYR75_06450.
(4) 4-Maleylacetoacetate <=> 4-Fumarylacetoacetate (R03181, EC 5.2.1.2). Catalysed by maleylacetoacetate isomerase: maiA (CYR75_13565).
(5) 4-Fumarylacetoacetate <=> Acetoacetate + Fumarate. Acetoacetate + Fumarate <=> 4-Fumarylacetoacetate + H2O (R01364, EC 3.7.1.2). Catalysed by fumarylacetoacetase: fahA (CYR75_13680).

[Reaction sequence 61 (genes listed for only part of it)]
(1) D-Erythrose 4-phosphate <=> 4-Phospho-D-erythronate. Reaction R01825. No gene is listed for this step.
(2) 4-Phospho-D-erythronate <=> 2-Oxo-3-hydroxy-4-phosphobutanoate. Reaction R04210. No gene is listed for this step.
(3) 2-Oxo-3-hydroxy-4-phosphobutanoate <=> O-Phospho-4-hydroxy-L-threonine. O-Phospho-4-hydroxy-L-threonine + 2-Oxoglutarate <=> 2-Oxo-3-hydroxy-4-phosphobutanoate + L-Glutamate (R05085, EC 2.6.1.52). Catalysed by phosphoserine aminotransferase: CYR75_01345.
(4) O-Phospho-4-hydroxy-L-threonine <=> 2-Amino-3-oxo-4-phosphonooxybutyrate. O-Phospho-4-hydroxy-L-threonine + NAD+ <=> 2-Amino-3-oxo-4-phosphonooxybutyrate + NADH + H+ (R05681, EC 1.1.1.262). Catalysed by 4-hydroxythreonine-4-phosphate dehydrogenase: CYR75_10590.
(5) 2-Amino-3-oxo-4-phosphonooxybutyrate <=> 3-Amino-2-oxopropyl phosphate. 2-Amino-3-oxo-4-phosphonooxybutyrate <=> 3-Amino-2-oxopropyl phosphate + CO2 (R07406, EC 1.1.1.262). Catalysed by 4-hydroxythreonine-4-phosphate dehydrogenase: CYR75_10590.
(6) 3-Amino-2-oxopropyl phosphate <=> Pyridoxine phosphate. 3-Amino-2-oxopropyl phosphate + 1-Deoxy-D-xylulose 5-phosphate <=> Pyridoxine phosphate + Orthophosphate + 2 H2O (R05838, EC 2.6.99.2). Catalysed by pyridoxine 5-phosphate synthase: CYR75_11060.
(7) Pyridoxine phosphate <=> Pyridoxal phosphate. Pyridoxine phosphate + Oxygen <=> Hydrogen peroxide + Pyridoxal phosphate (R00278, EC 1.4.3.5). Catalysed by pyridoxamine 5'-phosphate oxidase: pdxH (CYR75_07090).

[Reaction sequence 62 (genes listed for only part of it)]
(1) L-Glutamate <=> 4-Aminobutanoate. Reaction R00261. No gene is listed for this step.
(2) 4-Aminobutanoate <=> Succinate semialdehyde. 4-Aminobutanoate + 2-Oxoglutarate <=> Succinate semialdehyde + L-Glutamate (R01648, EC 2.6.1.19). Catalysed by 4-aminobutyrate aminotransferase: gabT (CYR75_13740). Alternatively: 4-Aminobutanoate + Pyruvate <=> Succinate semialdehyde + L-Alanine (R10178, EC 2.6.1.96). Catalysed by 4-aminobutyrate---pyruvate transaminase: CYR75_06990.
(3) Succinate semialdehyde <=> Succinate. Succinate semialdehyde + NAD+ + H2O <=> Succinate + NADH + H+ (R00713, EC 1.2.1.16). Catalysed by succinate-semialdehyde dehydrogenase / glutarate-semialdehyde dehydrogenase: gabD (CYR75_08335). Alternatively: Succinate semialdehyde + NADP+ + H2O <=> Succinate + NADPH + H+ (R00714, EC 1.2.1.16, 1.2.1.79). Catalysed by succinate-semialdehyde dehydrogenase / glutarate-semialdehyde dehydrogenase: gabD.

[Reaction sequence 63 (genes listed for only part of it)]
(1) Nitrate <=> Nitrite. Reaction R00798. No gene is listed for this step.
(2) Nitrite <=> Nitric oxide. Nitric oxide + H2O + Ferricytochrome c <=> Nitrite + Ferrocytochrome c + H+ (R00783, EC 1.7.2.1). Catalysed by nitrite reductase (NO-forming) / hydroxylamine reductase: CYR75_02415. Alternatively: Nitric oxide + H2O + Oxidized azurin <=> Nitrite + Reduced azurin + H+ (R00785, EC 1.7.2.1). Catalysed by nitrite reductase (NO-forming) / hydroxylamine reductase: CYR75_02415.
(3) Nitric oxide <=> Nitrous oxide. 2 Nitric oxide + 2 Ferrocytochrome c + 2 H+ <=> Nitrous oxide + 2 Ferricytochrome c + H2O (R00294, EC 1.7.2.5). Catalysed by nitric oxide reductase subunit C: CYR75_02435; nitric oxide reductase subunit B: CYR75_02440.
(4) Nitrous oxide <=> Nitrogen. Nitrogen + 2 Ferricytochrome c + H2O <=> Nitrous oxide + 2 Ferrocytochrome c + 2 H+ (R02804, EC 1.7.2.4). Catalysed by nitrous-oxide reductase: nosZ (CYR75_14580).

[Reaction sequence 64]
(1) Chorismate <=> Prephenate (R01715, EC 5.4.99.5). Catalysed by chorismate mutase: CYR75_06900.
(2) Prephenate <=> Phenylpyruvate. Prephenate <=> Phenylpyruvate + H2O + CO2 (R01373, EC 4.2.1.51). Catalysed by prephenate dehydratase: CYR75_06860.
(3) Phenylpyruvate <=> L-Phenylalanine. L-Phenylalanine + 2-Oxoglutarate <=> Phenylpyruvate + L-Glutamate (R00694, EC 2.6.1.1, 2.6.1.9). Catalysed by aspartate aminotransferase: CYR75_02630; aspartate aminotransferase: CYR75_03965; histidinol-phosphate aminotransferase: CYR75_03070, CYR75_10690.

[Reaction sequence 65 (genes listed for only part of it)]
(1) L-Methionine <=> S-Adenosyl-L-methionine. Orthophosphate + Diphosphate + S-Adenosyl-L-methionine <=> ATP + L-Methionine + H2O (R00177, EC 2.5.1.6). Catalysed by S-adenosylmethionine synthetase: CYR75_12915.
(2) S-Adenosyl-L-methionine <=> S-Adenosyl-L-homocysteine. S-Adenosyl-L-methionine + DNA cytosine <=> S-Adenosyl-L-homocysteine + 5-Methylcytosine in DNA (R04858, EC 2.1.1.37). Catalysed by DNA (cytosine-5)-methyltransferase 1: CYR75_00405, CYR75_00470, CYR75_04635.
(3) S-Adenosyl-L-homocysteine <=> L-Homocysteine. S-Adenosyl-L-homocysteine + H2O <=> Adenosine + L-Homocysteine (R00192, EC 3.13.2.1). Catalysed by adenosylhomocysteinase: CYR75_12910.
(4) L-Serine + L-Homocysteine <=> L-Cystathionine. Reaction R01290. No gene is listed for this step.

[Reaction sequence 66 (genes listed for only part of it)]
(1) D-Ribulose 5-phosphate <=> D-Arabinose 5-phosphate. D-Arabinose 5-phosphate <=> D-Ribulose 5-phosphate (R01530, EC 5.3.1.13). Catalysed by arabinose-5-phosphate isomerase: CYR75_14695.
(2) D-Arabinose 5-phosphate <=> 3-Deoxy-D-manno-octulosonate 8-phosphate. 3-Deoxy-D-manno-octulosonate 8-phosphate + Orthophosphate <=> Phosphoenolpyruvate + D-Arabinose 5-phosphate + H2O (R03254, EC 2.5.1.55). Catalysed by 2-dehydro-3-deoxyphosphooctonate aldolase (KDO 8-P synthase): CYR75_08890.
(3) 3-Deoxy-D-manno-octulosonate 8-phosphate <=> 3-Deoxy-D-manno-octulosonate. Reaction R03350. No gene is listed for this step.
(4) 3-Deoxy-D-manno-octulosonate <=> CMP-3-deoxy-D-manno-octulosonate. CTP + 3-Deoxy-D-manno-octulosonate <=> Diphosphate + CMP-3-deoxy-D-manno-octulosonate (R03351, EC 2.7.7.38). Catalysed by 3-deoxy-manno-octulosonate cytidylyltransferase (CMP-KDO synthetase): CYR75_11225.

[Reaction sequence 67 (genes listed for only part of it)]
(1) Tetrahydrofolate <=> 5,10-Methylenetetrahydrofolate. Reaction R00945 (glyA), as in step 6 of reaction sequence 54.
(2) 5,10-Methylenetetrahydrofolate <=> 5,10-Methenyltetrahydrofolate. 5,10-Methylenetetrahydrofolate + NADP+ <=> 5,10-Methenyltetrahydrofolate + NADPH (R01220, EC 1.5.1.5). Catalysed by methylenetetrahydrofolate dehydrogenase (NADP+) / methenyltetrahydrofolate cyclohydrolase: CYR75_12165.
(3) 5,10-Methenyltetrahydrofolate <=> 10-Formyltetrahydrofolate. 5,10-Methenyltetrahydrofolate + H2O <=> 10-Formyltetrahydrofolate + H+ (R01655, EC 3.5.4.9). Catalysed by methylenetetrahydrofolate dehydrogenase (NADP+) / methenyltetrahydrofolate cyclohydrolase: CYR75_12165.
(4) 10-Formyltetrahydrofolate <=> Tetrahydrofolate. Reaction R00943. No gene is listed for this step.

[Reaction sequence 68 (genes listed for only part of it)]
(1) Pyruvate <=> (R)-2-Methylmalate. Reaction R07399. No gene is listed for this step.
(2) (R)-2-Methylmalate <=> 2-Methylmaleate. (R)-2-Methylmalate <=> 2-Methylmaleate + H2O (R03896, EC 4.2.1.35). Catalysed by 3-isopropylmalate/(R)-2-methylmalate dehydratase large subunit: leuC; 3-isopropylmalate/(R)-2-methylmalate dehydratase small subunit: leuD.
(3) 2-Methylmaleate <=> D-erythro-3-Methylmalate. 2-Methylmaleate + H2O <=> D-erythro-3-Methylmalate (R03898, EC 4.2.1.35). Catalysed by 3-isopropylmalate/(R)-2-methylmalate dehydratase large subunit: leuC; 3-isopropylmalate/(R)-2-methylmalate dehydratase small subunit: leuD.
(4) D-erythro-3-Methylmalate <=> 2-Oxobutanoate. 2-Oxobutanoate + CO2 + NADH + H+ <=> D-erythro-3-Methylmalate + NAD+ (R00994, EC 1.1.1.85). Catalysed by 3-isopropylmalate dehydrogenase: leuB.

[Reaction sequence 69 (genes listed for only part of it)]
(1) Hydroxyproline <=> cis-4-Hydroxy-D-proline (R03296, EC 5.1.1.8). Catalysed by 4-hydroxyproline epimerase: CYR75_12390.
(2) cis-4-Hydroxy-D-proline <=> 1-Pyrroline-4-hydroxy-2-carboxylate. Reaction R11428. No gene is listed for this step.
(3) 1-Pyrroline-4-hydroxy-2-carboxylate <=> 2,5-Dioxopentanoate. 1-Pyrroline-4-hydroxy-2-carboxylate + H2O <=> 2,5-Dioxopentanoate + Ammonia (R02280, EC 3.5.4.22). Catalysed by 1-pyrroline-4-hydroxy-2-carboxylate deaminase: CYR75_12370.
(4) 2,5-Dioxopentanoate <=> 2-Oxoglutarate. 2,5-Dioxopentanoate + NADP+ + H2O <=> 2-Oxoglutarate + NADPH + H+ (R00264, EC 1.2.1.26, 1.2.1.3). Catalysed by aldehyde dehydrogenase (NAD+): CYR75_01225, CYR75_01750, CYR75_07640, CYR75_15105, CYR75_15670; 2,5-dioxopentanoate dehydrogenase: CYR75_12420.

[Reaction sequence 70 (genes listed for only part of it)]
(1) S,S-Dimethyl-beta-propiothetin <=> 3-(Methylthio)propanoate. Reaction R10333. No gene is listed for this step.
(2) 3-(Methylthio)propanoate <=> 3-(Methylthio)propanoyl-CoA. ATP + 3-(Methylthio)propanoate + CoA <=> AMP + Diphosphate + 3-(Methylthio)propanoyl-CoA (R10820, EC 6.2.1.44). Catalysed by 3-(methylthio)propionyl---CoA ligase: CYR75_10910, CYR75_15675.
(3) 3-(Methylthio)propanoyl-CoA <=> 3-(Methylthio)acryloyl-CoA. 3-(Methylthio)propanoyl-CoA + Acceptor <=> 3-(Methylthio)acryloyl-CoA + Reduced acceptor (R11130, EC 1.3.99.41). Catalysed by 3-(methylsulfanyl)propanoyl-CoA dehydrogenase: CYR75_03310, CYR75_11115.
(4) 3-(Methylthio)acryloyl-CoA <=> Methanethiol + Acetaldehyde. 3-(Methylthio)acryloyl-CoA + 2 H2O <=> Acetaldehyde + Methanethiol + CoA + CO2 (R10936, EC 4.2.1.155). Catalysed by (methylthio)acryloyl-CoA hydratase: CYR75_11380.

[Reaction sequence 71 (genes listed for only part of it)]
(1) 1,6-Anhydro-N-acetyl-beta-muramate <=> N-Acetylmuramic acid 6-phosphate. ATP + 1,6-Anhydro-N-acetyl-beta-muramate + H2O <=> ADP + N-Acetylmuramic acid 6-phosphate (R12755, EC 2.7.1.170). Catalysed by anhydro-N-acetylmuramic acid kinase: CYR75_03160.
(2) N-Acetylmuramic acid 6-phosphate <=> N-Acetylmuramate. Reaction R11785. No gene is listed for this step.
(3) N-Acetylmuramate <=> N-Acetylmuramic acid alpha-1-phosphate. N-Acetylmuramate + ATP <=> N-Acetylmuramic acid alpha-1-phosphate + ADP (R11024, EC 2.7.1.221). Catalysed by N-acetylmuramate 1-kinase: CYR75_13040.
(4) N-Acetylmuramic acid alpha-1-phosphate <=> UDP-N-acetylmuramate. N-Acetylmuramic acid alpha-1-phosphate + UTP <=> UDP-N-acetylmuramate + Diphosphate (R11025, EC 2.7.7.99). Catalysed by N-acetyl-alpha-D-muramate 1-phosphate uridylyltransferase: CYR75_13045.

[Reaction sequence 72 (genes listed for only part of it)]
(1) Dimethylallyl diphosphate + Isopentenyl diphosphate <=> Geranyl diphosphate. Dimethylallyl diphosphate + Isopentenyl diphosphate <=> Diphosphate + Geranyl diphosphate (R01658, EC 2.5.1.1). Catalysed by farnesyl diphosphate synthase: CYR75_12105.
(2) Geranyl diphosphate + Isopentenyl diphosphate <=> trans,trans-Farnesyl diphosphate. Geranyl diphosphate + Isopentenyl diphosphate <=> Diphosphate + trans,trans-Farnesyl diphosphate (R02003, EC 2.5.1.10). Catalysed by farnesyl diphosphate synthase: CYR75_12105.
(3) trans,trans-Farnesyl diphosphate + Isopentenyl diphosphate <=> Geranylgeranyl diphosphate. Reaction R02061. No gene is listed for this step.

[Reaction sequence 73 (genes listed for only part of it)]
(1) Putrescine <=> N-Acetylputrescine. Reaction R01156. No gene is listed for this step.
(2) N-Acetylputrescine <=> N4-Acetylaminobutanal. N-Acetylputrescine + H2O + Oxygen <=> N4-Acetylaminobutanal + Ammonia + Hydrogen peroxide (R04025, EC 1.4.3.4). Catalysed by monoamine oxidase: CYR75_10755.
(3) N4-Acetylaminobutanal <=> 4-Acetamidobutanoate. N4-Acetylaminobutanal + NAD+ + H2O <=> 4-Acetamidobutanoate + NADH + H+ (R05050, EC 1.2.1.3). Catalysed by aldehyde dehydrogenase (NAD+): CYR75_01225, CYR75_01750, CYR75_07640, CYR75_15105, CYR75_15670.
(4) 4-Acetamidobutanoate <=> 4-Aminobutanoate. Reaction R01987. No gene is listed for this step.

[Further reactions]
  3-Hydroxypropionyl-CoA <=> Propenoyl-CoA. 3-Hydroxypropionyl-CoA <=> Propenoyl-CoA + H2O (R03045, EC 4.2.1.17). Catalysed by 3-hydroxyacyl-CoA dehydrogenase / enoyl-CoA hydratase / 3-hydroxybutyryl-CoA epimerase: CYR75_03300.
  Propanoyl-CoA <=> (S)-Methylmalonyl-CoA. ATP + Propanoyl-CoA + HCO3- <=> ADP + Orthophosphate + (S)-Methylmalonyl-CoA (R01859, EC 6.4.1.3). Catalysed by acetyl-CoA/propionyl-CoA/long-chain acyl-CoA carboxylase, biotin carboxylase, biotin carboxyl carrier protein: CYR75_12465.
  3-Methylfumaryl-CoA <=> (3S)-Citramalyl-CoA. 3-Methylfumaryl-CoA + H2O <=> (3S)-Citramalyl-CoA (R09282, EC 4.2.1.153). Catalysed by 3-methylfumaryl-CoA hydratase: CYR75_12710.
  Pyruvate <=> Oxaloacetate. ATP + Pyruvate + HCO3- <=> ADP + Orthophosphate + Oxaloacetate (R00344, EC 6.4.1.1). Catalysed by pyruvate carboxylase: CYR75_07610.
  Acetoacetyl-CoA <=> (R)-3-Hydroxybutanoyl-CoA. (R)-3-Hydroxybutanoyl-CoA + NADP+ <=> Acetoacetyl-CoA + NADPH + H+ (R01977, EC 1.1.1.36). Catalysed by acetoacetyl-CoA reductase: CYR75_01555.
  2-Oxoglutarate <=> L-Glutamate. L-Glutamate + NADP+ + H2O <=> 2-Oxoglutarate + Ammonia + NADPH + H+ (R00248, EC 1.4.1.13, 1.4.1.3, 1.4.1.4). Catalysed by glutamate dehydrogenase (NAD(P)+): CYR75_09640; glutamate dehydrogenase (NADP+): CYR75_10615; glutamate synthase (NADPH) large chain: CYR75_15305; glutamate synthase (NADPH) small chain: CYR75_15310.
  5'-Methylthioadenosine <=> 5-Methylthio-D-ribose. 5'-Methylthioadenosine + H2O <=> Adenine + 5-Methylthio-D-ribose (R01401, EC 3.2.2.9). Catalysed by adenosylhomocysteine nucleosidase: CYR75_00270, CYR75_01355.
  5'-Methylthioadenosine <=> S-Methyl-5-thio-D-ribose 1-phosphate. 5'-Methylthioadenosine + Orthophosphate <=> Adenine + S-Methyl-5-thio-D-ribose 1-phosphate (R01402, EC 2.4.2.28). Catalysed by purine-nucleoside/S-methyl-5'-thioadenosine phosphorylase / adenosine deaminase: CYR75_04810.
  Uroporphyrinogen III <=> Precorrin 2. 2 S-Adenosyl-L-methionine + Uroporphyrinogen III <=> 2 S-Adenosyl-L-homocysteine + Precorrin 2 (R03194, EC 2.1.1.107). Catalysed by uroporphyrin-III C-methyltransferase: cobA (CYR75_07970), cobA (CYR75_13670).
  Geranylgeranyl diphosphate <=> Prephytoene diphosphate. 2 Geranylgeranyl diphosphate <=> Diphosphate + Prephytoene diphosphate (R02065, EC 2.5.1.32). Catalysed by 15-cis-phytoene synthase: CYR75_05395.
  Prephytoene diphosphate <=> 15-cis-Phytoene. Prephytoene diphosphate <=> Diphosphate + 15-cis-Phytoene (R04218, EC 2.5.1.32). Catalysed by 15-cis-phytoene synthase: CYR75_05395.
  5-Oxopentanoate <=> Glutarate. 5-Oxopentanoate + NAD+ + H2O <=> Glutarate + NADH + H+ (R02401, EC 1.2.1.20). Catalysed by succinate-semialdehyde dehydrogenase / glutarate-semialdehyde dehydrogenase: gabD.
  Glutarate <=> Glutaryl-CoA. Glutarate + Succinyl-CoA <=> Glutaryl-CoA + Succinate (R13035, EC 2.8.3.-). Catalysed by glutaryl-CoA transferase: CYR75_14745.
  Glutaryl-CoA <=> Crotonoyl-CoA. Glutaryl-CoA + Electron-transferring flavoprotein <=> Crotonoyl-CoA + Reduced electron-transferring flavoprotein + CO2 (R02488, EC 1.3.8.6). Catalysed by glutaryl-CoA dehydrogenase: CYR75_11595, CYR75_13475.
  Delta1-Piperideine-2-carboxylate <=> L-Pipecolate. L-Pipecolate + NADP+ <=> Delta1-Piperideine-2-carboxylate + NADPH + H+ (R02203, EC 1.5.1.21). Catalysed by delta1-piperideine-2-carboxylate reductase: CYR75_05665, CYR75_12425.
  Hydrogenobyrinate a,c diamide <=> Cob(II)yrinate a,c diamide. Hydrogenobyrinate a,c diamide + Cobalt ion + ATP + H2O <=> Cob(II)yrinate a,c diamide + Orthophosphate + ADP + H+ (R05227, EC 6.6.1.2). Catalysed by cobaltochelatase CobS: cobS (CYR75_09200); cobaltochelatase CobT: cobT (CYR75_09195).
  D-Glycerate <=> 2-Phospho-D-glycerate. D-Glycerate + ATP <=> 2-Phospho-D-glycerate + ADP (R08572, EC 2.7.1.165). Catalysed by glycerate 2-kinase: CYR75_07570.
  4-Amino-5-hydroxymethyl-2-methylpyrimidine diphosphate + 2-(2-Carboxy-4-methylthiazol-5-yl)ethyl phosphate <=> Thiamin monophosphate. 4-Amino-5-hydroxymethyl-2-methylpyrimidine diphosphate + 2-(2-Carboxy-4-methylthiazol-5-yl)ethyl phosphate <=> Thiamin monophosphate + Diphosphate + CO2 (R10712, EC 2.5.1.3). Catalysed by thiamine-phosphate pyrophosphorylase: CYR75_02820.
  Demethylmenaquinol <=> Menaquinol. Demethylmenaquinol + S-Adenosyl-L-methionine <=> Menaquinol + S-Adenosyl-L-homocysteine (R09736, EC 2.1.1.163). Catalysed by demethylmenaquinone methyltransferase / 2-methoxy-6-polyprenyl-1,4-benzoquinol methylase: CYR75_12080.
  2-Polyprenyl-6-methoxyphenol <=> 2-Methoxy-6-all-trans-polyprenyl-1,4-benzoquinol. 2-Polyprenyl-6-methoxyphenol + Oxygen <=> 2-Methoxy-6-all-trans-polyprenyl-1,4-benzoquinol + H2O (R12658, EC 1.14.13.-). Catalysed by 2-octaprenyl-6-methoxyphenol hydroxylase: CYR75_11625, CYR75_12320.
  Cob(II)yrinate a,c diamide <=> Adenosyl cobyrinate a,c diamide. 2 ATP + 2 Cob(II)yrinate a,c diamide + [Reduced NADPH---hemoprotein reductase] <=> 2 Triphosphate + 2 Adenosyl cobyrinate a,c diamide + [Oxidized NADPH---hemoprotein reductase] (R12184, EC 2.5.1.17). Catalysed by cob(I)alamin adenosyltransferase: CYR75_09135.
  trans-Cinnamate <=> cis-3-(3-Carboxyethenyl)-3,5-cyclohexadiene-1,2-diol. trans-Cinnamate + Oxygen + NADH + H+ <=> cis-3-(3-Carboxyethenyl)-3,5-cyclohexadiene-1,2-diol + NAD+ (R06783, EC 1.14.12.19). Catalysed by 3-phenylpropionate/trans-cinnamate dioxygenase ferredoxin reductase component: CYR75_09550.
  trans-3-Hydroxycinnamate <=> trans-2,3-Dihydroxycinnamate. trans-3-Hydroxycinnamate + Oxygen + NADH + H+ <=> trans-2,3-Dihydroxycinnamate + H2O + NAD+ (R06787, EC 1.14.13.127). Catalysed by 3-(3-hydroxy-phenyl)propionate hydroxylase: CYR75_13690.
  Coproporphyrin III <=> Fe-coproporphyrin III. Fe-coproporphyrin III + 2 H+ <=> Coproporphyrin III + Fe2+ (R11329, EC 4.99.1.9). Catalysed by protoporphyrin/coproporphyrin ferrochelatase: CYR75_00590.
  3-Hydroxy-L-kynurenine <=> 3-Hydroxyanthranilate. 3-Hydroxy-L-kynurenine + H2O <=> 3-Hydroxyanthranilate + L-Alanine (R02668, EC 3.7.1.3). Catalysed by kynureninase: kynU (CYR75_10950).
  Nicotinate D-ribonucleotide <=> Deamino-NAD+. ATP + Nicotinate D-ribonucleotide <=> Diphosphate + Deamino-NAD+ (R03005, EC 2.7.7.18). Catalysed by nicotinate-nucleotide adenylyltransferase: CYR75_05785.
  Deamino-NAD+ <=> NAD+. ATP + Deamino-NAD+ + Ammonia <=> AMP + Diphosphate + NAD+ (R00189, EC 6.3.1.5). Catalysed by NAD+ synthase: CYR75_03750.
  Glycine <=> Iminoglycine. Glycine + Oxygen <=> Iminoglycine + Hydrogen peroxide (R07463, EC 1.4.3.19). Catalysed by glycine oxidase: CYR75_14775.
  Oxaloacetate <=> L-Aspartate. L-Aspartate + 2-Oxoglutarate <=> Oxaloacetate + L-Glutamate (R00355, EC 2.6.1.1). Catalysed by aspartate aminotransferase: CYR75_02630; aspartate aminotransferase: CYR75_03965.
  Glycine <=> 5-Aminolevulinate. Succinyl-CoA + Glycine <=> 5-Aminolevulinate + CoA + CO2 (R00830, EC 2.3.1.37). Catalysed by 5-aminolevulinate synthase: hemA (CYR75_03715).
  Anthraniloyl-CoA <=> 2-Methylquinolin-4-ol. Anthraniloyl-CoA + 2 Malonyl-CoA <=> 2-Methylquinolin-4-ol + 3 CO2 + 3 CoA (R12049, EC 2.3.1.-). Catalysed by acyl carrier protein: CYR75_02565, CYR75_08720.
  Indoleglycerol phosphate <=> Indole. Indoleglycerol phosphate <=> Indole + D-Glyceraldehyde 3-phosphate (R02340, EC 4.2.1.20). Catalysed by tryptophan synthase alpha chain: CYR75_03920; tryptophan synthase beta chain: trpB.
  2-Dehydropantoate <=> (R)-Pantoate. (R)-Pantoate + NADP+ <=> 2-Dehydropantoate + NADPH + H+ (R02472, EC 1.1.1.169). Catalysed by 2-dehydropantoate 2-reductase: CYR75_06480.
  Acetate <=> Acetyl-CoA. ATP + Acetate + CoA <=> AMP + Diphosphate + Acetyl-CoA (R00235, EC 6.2.1.1). Catalysed by acetyl-CoA synthetase: acs (CYR75_05845), CYR75_07455.
  5,10-Methylenetetrahydrofolate <=> 5-Methyltetrahydrofolate. 5-Methyltetrahydrofolate + NAD+ <=> 5,10-Methylenetetrahydrofolate + NADH + H+ (R07168, EC 1.5.1.54). Catalysed by methylenetetrahydrofolate reductase (NADH): metF (CYR75_12225).
  2-Dehydro-3-deoxy-D-galactonate <=> 2-Dehydro-3-deoxy-6-phospho-D-galactonate. ATP + 2-Dehydro-3-deoxy-D-galactonate <=> ADP + 2-Dehydro-3-deoxy-6-phospho-D-galactonate (R03387, EC 2.7.1.58). Catalysed by 2-dehydro-3-deoxygalactonokinase: CYR75_13920.
  Thiamine <=> Thiamin diphosphate. ATP + Thiamine <=> AMP + Thiamin diphosphate (R00619, EC 2.7.6.2). Catalysed by thiamine pyrophosphokinase: CYR75_07865.
  2-trans,6-trans-Farnesal <=> Farnesoic acid. 2-trans,6-trans-Farnesal + NAD+ + H2O <=> Farnesoic acid + NADH + H+ (R08146, EC 1.2.1.3). Catalysed by aldehyde dehydrogenase (NAD+): CYR75_01225, CYR75_01750, CYR75_07640, CYR75_15105, CYR75_15670.
  5,6-Dihydrouracil <=> 3-Ureidopropionate. 5,6-Dihydrouracil + H2O <=> 3-Ureidopropionate (R02269, EC 3.5.2.2). Catalysed by dihydropyrimidinase: hydA (CYR75_06525).
  (R)-5,6-Dihydrothymine <=> (R)-3-Ureidoisobutyrate. (R)-5,6-Dihydrothymine + H2O <=> (R)-3-Ureidoisobutyrate (R03055, EC 3.5.2.2). Catalysed by dihydropyrimidinase: hydA.
  5-Hydroxyisourate <=> 5-Hydroxy-2-oxo-4-ureido-2,5-dihydro-1H-imidazole-5-carboxylate. 5-Hydroxyisourate + H2O <=> 5-Hydroxy-2-oxo-4-ureido-2,5-dihydro-1H-imidazole-5-carboxylate (R06601, EC 3.5.2.17). Catalysed by 5-hydroxyisourate hydrolase: uraH (CYR75_10210).
  (S)-Allantoin <=> Allantoate. (S)-Allantoin + H2O <=> Allantoate (R02425, EC 3.5.2.5). Catalysed by allantoinase: CYR75_10205.
  Maleamate <=> Maleic acid. Maleic acid + Ammonia <=> Maleamate + H2O (R03540, EC 3.5.1.107). Catalysed by maleamate amidohydrolase: CYR75_10325.
  L-Threonine <=> 2-Oxobutanoate. L-Threonine <=> 2-Oxobutanoate + Ammonia (R00996, EC 4.3.1.19). Catalysed by threonine dehydratase: CYR75_11390.
  S-Adenosyl-L-homocysteine <=> S-Ribosyl-L-homocysteine. S-Adenosyl-L-homocysteine + H2O <=> S-Ribosyl-L-homocysteine + Adenine (R00194, EC 3.2.2.9). Catalysed by adenosylhomocysteine nucleosidase: CYR75_00270, CYR75_01355.
  N-Acetyl-D-mannosamine <=> N-Acetyl-D-mannosamine 6-phosphate. ATP + N-Acetyl-D-mannosamine <=> ADP + N-Acetyl-D-mannosamine 6-phosphate (R02705, EC 2.7.1.60). Catalysed by N-acylmannosamine kinase: CYR75_06015.
  Ammonia <=> L-Glutamine. ATP + L-Glutamate + Ammonia <=> ADP + Orthophosphate + L-Glutamine (R00253, EC 6.3.1.2). Catalysed by glutamine synthetase: CYR75_09755, CYR75_09785, glnA (CYR75_10675), glnA (CYR75_15300).
  Very-long-chain acyl-CoA <=> Very-long-chain alpha-carboxyacyl-CoA. ATP + Very-long-chain acyl-CoA + HCO3- <=> ADP + Orthophosphate + Very-long-chain alpha-carboxyacyl-CoA (R13256, EC 6.4.1.-). Catalysed by acetyl-CoA/propionyl-CoA/long-chain acyl-CoA carboxylase, biotin carboxylase, biotin carboxyl carrier protein: CYR75_12465.
  (2R)-3-Sulfolactate <=> 3-Sulfopyruvate. (2R)-3-Sulfolactate + NAD+ <=> 3-Sulfopyruvate + NADH + H+ (R07136, EC 1.1.1.37). Catalysed by malate dehydrogenase: mdh.

Name of this pathway: Metabolic pathways - Paracoccus jeotgali
KEGG pathway paru01100
